Sphingolipid metabolism in Lactiplantibacillus plantarum
Subsystem of Lactobacillus plantarum strain BDGP2 (Tjmoutinho/Lactobacillus), a genome-scale metabolic model of Lactiplantibacillus plantarum. It holds 5 reactions and 4 genes.
The model file names no subsystems; reactions are grouped by the subsystem or pathway that their identifiers have in BiGG, VMH, KEGG or MetaCyc, so a group may be only a fragment of its pathway.

reaction | equation | compartment | EC | gene rule | PMID
beta-D-Galactosyl-1,4-beta-D-glucosylceramide galactohydrolase | H2O + LacCer <-> Galactose + Glucocerebroside | cytosol | 3.2.1.23 | 1590_._549_._peg_._2477 | -
beta-D-Galactosyl-1,4-beta-D-glucosylceramide galactohydrolase | H2O + LacCer <-> beta D-Galactose + Glucocerebroside | cytosol | 3.2.1.23 | 1590_._549_._peg_._2477 | -
Sphingomyelin cholinephosphohydrolase | H2O + Sphingomyelin <-> H+ + Ceramide + Phosphocholine | cytosol | 3.1.4.12 | 1590_._549_._peg_._2416 | -
Acylneuraminyl hydrolase | Neu5Ac + Cerebroside <-> H2O + GM4 | cytosol | 3.2.1.18 | 1590_._549_._peg_._2624 | -
CDPcholine:sphingosine cholinephosphotransferase | CDPcholine + Sphingoid <-> CMP + H+ + Sphingosyl-phosphocholine | cytosol | 2.7.8.10 | 1590_._549_._peg_._848 | -

Genes: 1590_._549_._peg_._2477, 1590_._549_._peg_._2416, 1590_._549_._peg_._2624, 1590_._549_._peg_._848